One subsystem of Skeletal Muscle ['T3(81403)'] (ACabbia/tissueModels-distance), a genome-scale metabolic model of an organism or community that the file does not name: 26 reactions and 15 genes.
The model file names no subsystems; reactions are grouped by the subsystem or pathway that their identifiers have in BiGG, VMH, KEGG or MetaCyc, so a group may be only a fragment of its pathway.

1. dimethylallyltranstransferase, EC 2.5.1.1
   prenyl diphosphate(3-) + isopentenyl diphosphate(3-) → geranyl diphosphate(3-) + diphosphate(3-)  (peroxisome)
   Genes: HGNC:3631

2. geranyltranstransferase, EC 2.5.1.10
   geranyl diphosphate(3-) + isopentenyl diphosphate(3-) → 2-trans,6-trans-farnesyl diphosphate(3-) + diphosphate(3-)  (peroxisome)
   Genes: HGNC:3631

3. hydroxymethylglutaryl-CoA lyase, EC 4.1.3.4
   (3S)-3-hydroxy-3-methylglutaryl-CoA → acetoacetate + acetyl-CoA(4-)  (mitochondrion)
   Genes: HGNC:21359 or HGNC:5005

4. hydroxymethylglutaryl-CoA lyase, EC 4.1.3.4
   (3S)-3-hydroxy-3-methylglutaryl-CoA → acetoacetate + acetyl-CoA(4-)  (peroxisome)
   Genes: HGNC:5005

5. acetyl-CoA C-acetyltransferase, mitochondrial, EC 2.3.1.9
   2 acetyl-CoA(4-) → acetoacetyl-CoA(4-) + coenzyme A(4-)  (peroxisome)
   Genes: HGNC:94

6. (S)-3-Hydroxy-3-methylglutaryl-CoA acetoacetyl-CoA-lyase (CoA-acetylating) Synthesis and degradation of ketone bodies / Valine, leucine and isoleucine degradation / Butanoate metabolism EC:2.3.3.10
   coenzyme A(4-) + proton + (3S)-3-hydroxy-3-methylglutaryl-CoA ⇌ acetoacetyl-CoA(4-) + acetyl-CoA(4-) + water  (peroxisome)
   Genes: HGNC:5007

7. Farnesyl-diphosphate:farnesyl-diphosphate farnesyltransferase Biosynthesis of steroids EC:2.5.1.21
   2 2-trans,6-trans-farnesyl diphosphate(3-) ⇌ presqualene diphosphate(3-) + diphosphate(3-)  (endoplasmic reticulum)
   Genes: HGNC:3629

8. Presqualene diphosphate:farnesyl-diphosphate farnesyltransferase Biosynthesis of steroids EC:2.5.1.21
   presqualene diphosphate(3-) + proton + NADPH(4-) ⇌ NADP(3-) + diphosphate(3-) + squalene  (endoplasmic reticulum)
   Genes: HGNC:3629

9. C-3 sterol dehydrogenase (4-methylzymosterol)
   4beta-methylzymosterol-4alpha-carboxylic acid + NADP(3-) → 3-dehydro-4-methylzymosterol + carbon dioxide + proton + NADPH(4-)  (endoplasmic reticulum)
   Genes: HGNC:13398

10. C-4 methyl sterol oxidase
   3-dehydro-4-methylzymosterol + NADP(3-) + dioxygen → carbon dioxide + proton + NADPH(4-) + zymosterol intermediate 2  (endoplasmic reticulum)
   Genes: HGNC:13398

11. C-3 sterol keto reductase (zymosterol)
   proton + NADPH(4-) + zymosterol intermediate 2 → NADP(3-) + zymosterol  (endoplasmic reticulum)
   Genes: HGNC:5213

12. lanosterol D24-reductase Biosynthesis of steroids EC:1.3.1.72
   5alpha-cholest-7-en-3beta-ol + NADP(3-) ⇌ 5alpha-cholesta-7,24-dien-3beta-ol + proton + NADPH(4-)  (endoplasmic reticulum)
   Genes: HGNC:2859

13. 24-dehydrocholesterol reductase [Precursor]
   5alpha-cholesta-7,24-dien-3beta-ol + FADH2(2-) → FAD + 5alpha-cholest-7-en-3beta-ol  (endoplasmic reticulum)
   Genes: HGNC:2651 or HGNC:2859

14. Lathosterol oxidase, EC 1.14.21.6
   proton + 5alpha-cholest-7-en-3beta-ol + NADPH(4-) + dioxygen → cholesta-5,7-dien-3beta-ol + 2 water + NADP(3-)  (endoplasmic reticulum)
   Genes: HGNC:10547 or HGNC:2651

15. 7-dehydrocholesterol reductase, EC 1.3.1.21
   cholesta-5,7-dien-3beta-ol + proton + NADPH(4-) → cholesterol + NADP(3-)  (endoplasmic reticulum)
   Genes: HGNC:2860

16. delta24-sterol reductase Biosynthesis of steroids EC:1.3.1.72
   proton + NADPH(4-) + zymosterol ⇌ NADP(3-) + 5alpha-cholest-8-en-3beta-ol  (endoplasmic reticulum)
   Genes: HGNC:2859

17. 3-beta-hydroxysteroid-delta(8),delta(7)-isomerase, EC 5.3.3.5
   5alpha-cholest-8-en-3beta-ol → 5alpha-cholest-7-en-3beta-ol  (endoplasmic reticulum)
   Genes: HGNC:3133

18. Lathosterol oxidase
   5alpha-cholesta-7,24-dien-3beta-ol + proton + NADPH(4-) + dioxygen → 7-dehydrodesmosterol + 2 water + NADP(3-)  (endoplasmic reticulum)
   Genes: HGNC:10547

19. 7-dehydrocholesterol reductase, EC 1.3.1.21
   7-dehydrodesmosterol + proton + NADPH(4-) → desmosterol + NADP(3-)  (endoplasmic reticulum)
   Genes: HGNC:2860

20. 24-dehydrocholesterol reductase [Precursor]
   desmosterol + FADH2(2-) → cholesterol + FAD  (endoplasmic reticulum)
   Genes: HGNC:2859

21. C-4 sterol methyl oxidase (4,4-dimethylzymosterol)
   14-demethyllanosterol + 3 proton + 3 NADPH(4-) + 3 dioxygen → 4beta-methylzymosterol-4alpha-carboxylic acid + 4 water + 3 NADP(3-)  (endoplasmic reticulum)
   Genes: HGNC:10545

22. Squalene epoxidase, endoplasmic reticular (NADP), EC 1.14.13.132, 1.14.14.17, 1.14.99.7
   proton + NADPH(4-) + dioxygen + squalene → (S)-2,3-epoxysqualene + water + NADP(3-)  (endoplasmic reticulum)
   Genes: HGNC:11279

23. Squalene synthase, EC 2.5.1.21
   2 2-trans,6-trans-farnesyl diphosphate(3-) + proton + NADPH(4-) → NADP(3-) + 2 diphosphate(3-) + squalene  (endoplasmic reticulum)
   Genes: HGNC:3629

24. 24-dehydrocholesterol reductase [Precursor]
   FADH2(2-) + zymosterol → FAD + 5alpha-cholest-8-en-3beta-ol  (endoplasmic reticulum)
   Genes: HGNC:2859

25. 3-beta-hydroxysteroid-delta(8),delta(7)-isomerase, EC 5.3.3.5
   zymosterol → 5alpha-cholesta-7,24-dien-3beta-ol  (endoplasmic reticulum)
   Genes: HGNC:3133

26. C-4 methyl sterol oxidase
   3-dehydro-4-methylzymosterol + NAD(1-) + dioxygen → carbon dioxide + proton + NADH(2-) + zymosterol intermediate 2  (endoplasmic reticulum)
   Genes: HGNC:10545 or HGNC:13398

Genes: HGNC:94, HGNC:13398, HGNC:5213, HGNC:10545, HGNC:2859, HGNC:2651, HGNC:2860, HGNC:3631, HGNC:3133, HGNC:21359, HGNC:5005, HGNC:10547, HGNC:11279, HGNC:3629, HGNC:5007

Subsystem: Cholesterol metabolism